One subsystem of Path2Models BMID000000142019, a genome-scale metabolic model of Deferribacter desulfuricans (strain DSM 14783 / JCM 11476 / NBRC 101012 / SSM1): 37 reactions and 61 genes.
The model assigns no subsystems; reactions are grouped by the KEGG pathway of their KEGG reaction, so a group may be only a fragment of its pathway. Arrows are two-way because the pipeline did not curate directions.

1. Acetyl-CoA:acetyl-CoA C-acetyltransferase, EC 2.3.1.16, 2.3.1.9
   CoA + acetoacetyl-CoA(4-) ⇌ 2 acetyl-CoA(4-)  (intracellular)
   Genes: DEFDS_1837 or DEFDS_1929

2. acetyl-CoA:3-methyl-2-oxobutanoate C-acetyltransferase (thioester-hydrolysing, carboxymethyl-forming), EC 2.3.3.13, 4.1.3.12
   H2O + acetyl-CoA(4-) + 3-methyl-2-oxobutanoate ⇌ H(+) + CoA + (2S)-2-isopropylmalate(2-)  (intracellular)
   Genes: DEFDS_1179 or DEFDS_1662 or MetaCyc_GJ90_1169_MONOMER or MetaCyc_GJ90_1650_MONOMER

3. acetyl-CoA:phosphate acetyltransferase, EC 2.3.1.8
   CoA + acetyl phosphate(2-) ⇌ acetyl-CoA(4-) + phosphate  (intracellular)
   Genes: DEFDS_1815 or MetaCyc_GJ90_1809_MONOMER

4. Acetyl-CoA:formate C-acetyltransferase, EC 1.97.1.4, 2.3.1.54
   CoA + pyruvate ⇌ acetyl-CoA(4-) + formate  (intracellular)
   Genes: DEFDS_2103 or DEFDS_1513 or MetaCyc_GJ90_2098_MONOMER

5. acetyl adenylate:CoA acetyltransferase, EC 6.2.1.1
   H(+) + AMP + acetyl-CoA(4-) ⇌ CoA + acetyl AMP  (intracellular)
   Genes: DEFDS_0854 or DEFDS_2074

6. ATP:acetate adenylyltransferase, EC 6.2.1.1
   H(+) + acetate + ATP ⇌ diphosphate(3-) + acetyl AMP  (intracellular)
   Genes: DEFDS_0854 or DEFDS_2074

7. ATP:pyruvate,phosphate phosphotransferase, EC 2.7.9.1
   pyruvate + ATP + phosphate ⇌ H(+) + diphosphate(3-) + AMP + phosphoenolpyruvate  (intracellular)
   Genes: DEFDS_0235 or MetaCyc_GJ90_241_MONOMER

8. ATP:pyruvate 2-O-phosphotransferase, EC 2.7.1.40
   pyruvate + ATP ⇌ H(+) + ADP + phosphoenolpyruvate  (intracellular)
   Genes: DEFDS_1355 or DEFDS_0089 or MetaCyc_GJ90_1344_MONOMER

9. ATP:oxaloacetate carboxy-lyase (transphosphorylating;phosphoenolpyruvate-forming), EC 4.1.1.49
   CO(2) + ADP + phosphoenolpyruvate ⇌ ATP + oxaloacetate  (intracellular)
   Genes: DEFDS_1461 or MetaCyc_GJ90_1450_MONOMER

10. (S)-malate:NAD+ oxidoreductase, EC 1.1.1.299, 1.1.1.37, 1.1.1.38
   H(+) + NADH(2-) + oxaloacetate ⇌ NAD(+) + (S)-malate  (intracellular)
   Genes: DEFDS_0919 or MetaCyc_GJ90_911_MONOMER

11. (S)-malate hydro-lyase (fumarate-forming), EC 4.2.1.2
   H2O + fumarate(2-) ⇌ (S)-malate  (intracellular)
   Genes: DEFDS_0234 or DEFDS_0915 or DEFDS_0916 or MetaCyc_GJ90_240_MONOMER or MetaCyc_GJ90_907_MONOMER or MetaCyc_GJ90_908_MONOMER

12. (S)-Malate:NADP+ oxidoreductase(oxaloacetate-decarboxylating), EC 1.1.1.38, 1.1.1.39, 1.1.1.40, 4.1.1.3
   CO(2) + pyruvate + NADPH ⇌ NADP(+) + (S)-malate  (intracellular)
   Genes: DEFDS_1074 or MetaCyc_GJ90_1064_MONOMER

13. (S)-malate:NAD+ oxidoreductase (decarboxylating), EC 1.1.1.38, 1.1.1.39, 1.1.1.40, 4.1.1.3
   NAD(+) + (S)-malate ⇌ NADH(2-) + CO(2) + pyruvate  (intracellular)
   Genes: DEFDS_1074 or MetaCyc_GJ90_1064_MONOMER

14. pyruvate:thiamin diphosphate acetaldehydetransferase (decarboxylating), EC 1.2.4.1, 2.2.1.6, 4.1.1.1
   H(+) + H(+) + pyruvate + Thiamine diphosphate ⇌ CO(2) + 2-Hydroxyethyl-ThPP  (intracellular)
   Genes: DEFDS_1666 or DEFDS_1667 or DEFDS_1513

15. R03270, EC 1.2.4.1
   H(+) + [Dihydrolipoyllysine-residue acetyltransferase] S-acetyldihydrolipoyllysine + Thiamine diphosphate ⇌ 2-Hydroxyethyl-ThPP + Enzyme N6-(lipoyl)lysine  (intracellular)
   Genes: DEFDS_1513

16. enzyme N6-(dihydrolipoyl)lysine:NAD+ oxidoreductase, EC 1.8.1.4
   H(+) + NADH(2-) + Enzyme N6-(lipoyl)lysine ⇌ dihydrolipoylprotein + NAD(+)  (intracellular)
   Genes: DEFDS_1513 or DEFDS_0633 or DEFDS_0634 or DEFDS_0635 or DEFDS_0636 or DEFDS_0804 or DEFDS_0805 or DEFDS_0922 or DEFDS_0923 or DEFDS_0924 or DEFDS_0925

17. acetyl-CoA:enzyme N6-(dihydrolipoyl)lysine S-acetyltransferase, EC 2.3.1.12
   dihydrolipoylprotein + acetyl-CoA(4-) ⇌ CoA + [Dihydrolipoyllysine-residue acetyltransferase] S-acetyldihydrolipoyllysine  (intracellular)
   Genes: DEFDS_1513

18. (S)-lactaldehyde:NAD+ oxidoreductase, EC 1.2.1.-, 1.2.1.21, 1.2.1.22
   H2O + (S)-lactaldehyde + NAD(+) ⇌ 2 H(+) + NADH(2-) + (S)-lactate  (intracellular)

19. (S)-Lactate:NAD+ oxidoreductase, EC 1.1.1.27
   H(+) + NADH(2-) + pyruvate ⇌ (S)-lactate + NAD(+)  (intracellular)
   Genes: MetaCyc_GJ90_911_MONOMER

20. Acetaldehyde:NAD+ oxidoreductase, EC 1.17.1.4, 1.2.1.18, 1.2.1.19, 1.2.1.21, 1.2.1.22, 1.2.1.24, 1.2.1.28, 1.2.1.3, 1.2.1.31, 1.2.1.32, 1.2.1.36, 1.2.1.39, 1.2.1.41, 1.2.1.46, 1.2.1.47, 1.2.1.48, 1.2.1.5, 1.2.1.69, 1.2.1.8, 1.5.1.12
   H2O + acetaldehyde + NAD(+) ⇌ 2 H(+) + NADH(2-) + acetate  (intracellular)
   Genes: MetaCyc_GJ90_1915_MONOMER

21. ATP:acetate phosphotransferase, EC 2.7.2.1, 2.7.2.15
   acetyl phosphate(2-) + ADP ⇌ acetate + ATP  (intracellular)
   Genes: DEFDS_1816 or MetaCyc_GJ90_1810_MONOMER

22. Acetyl phosphate phosphohydrolase, EC 3.6.1.7
   H2O + acetyl phosphate(2-) ⇌ H(+) + acetate + phosphate  (intracellular)
   Genes: DEFDS_0637

23. diphosphate:acetate phosphotransferase, EC 2.7.2.12
   acetyl phosphate(2-) + phosphate ⇌ diphosphate(3-) + acetate  (intracellular)
   Genes: DEFDS_1816

24. Acetate:CoA ligase (ADP-forming), EC 6.2.1.13
   CoA + acetate + ATP ⇌ acetyl-CoA(4-) + ADP + phosphate  (intracellular)
   Genes: DEFDS_0854 or DEFDS_2074 or MetaCyc_GJ90_2069_MONOMER

25. Acetyl-CoA:carbon-dioxide ligase (ADP-forming), EC 6.4.1.2
   H(+) + malonyl-CoA(5-) + ADP + phosphate ⇌ acetyl-CoA(4-) + ATP + bicarbonate  (intracellular)
   Genes: DEFDS_0456 or DEFDS_0457 or DEFDS_0579 or DEFDS_1173 or DEFDS_1227

26. Pyruvate:carbon-dioxide ligase (ADP-forming), EC 6.4.1.1
   pyruvate + ATP + bicarbonate ⇌ H(+) + oxaloacetate + ADP + phosphate  (intracellular)
   Genes: DEFDS_1275 or MetaCyc_GJ90_1267_MONOMER

27. phosphate:oxaloacetate carboxy-lyase (adding phosphate;phosphoenolpyruvate-forming), EC 4.1.1.31
   H(+) + oxaloacetate + phosphate ⇌ CO(2) + H2O + phosphoenolpyruvate  (intracellular)
   Genes: DEFDS_1461

28. pyruvate:ferredoxin 2-oxidoreductase (CoA-acetylating), EC 1.2.7.-, 1.2.7.1
   H(+) + CO(2) + reduced ferredoxin + acetyl-CoA(4-) ⇌ CoA + oxidized ferredoxin + pyruvate  (intracellular)
   Genes: DEFDS_0568 or DEFDS_1513 or DEFDS_2103 or MetaCyc_GJ90_554_MONOMER

29. NTP:pyruvate O2-phosphotransferase, EC 2.7.1.40
   pyruvate + ribonucleoside triphosphate ⇌ ribonucleoside diphosphate + phosphoenolpyruvate  (intracellular)
   Genes: DEFDS_1355

30. GTP:oxaloacetate carboxy-lyase (adding GTP;phosphoenolpyruvate-forming), EC 4.1.1.32
   H(+) + oxaloacetate + GTP ⇌ CO(2) + GDP(2-) + phosphoenolpyruvate  (intracellular)
   Genes: DEFDS_1461

31. ITP:oxaloacetate carboxy-lyase (adding ITP; phosphoenolpyruvate-forming), EC 4.1.1.32, 4.1.1.49
   H(+) + CO(2) + phosphoenolpyruvate + IDP ⇌ ITP(3-) + oxaloacetate  (intracellular)
   Genes: DEFDS_1461

32. oxaloacetate carboxy-lyase (pyruvate-forming), EC 1.1.1.38, 1.1.1.40, 4.1.1.-, 4.1.1.3
   H(+) + oxaloacetate ⇌ CO(2) + pyruvate  (intracellular)
   Genes: DEFDS_1275

33. ATP:pyruvate,water phosphotransferase, EC 2.7.9.2
   H2O + pyruvate + ATP ⇌ 2 H(+) + AMP + phosphoenolpyruvate + phosphate  (intracellular)
   Genes: DEFDS_1355

34. (R)-Lactate:NAD+ oxidoreductase, EC 1.1.1.28
   H(+) + NADH(2-) + pyruvate ⇌ (R)-lactate + NAD(+)  (intracellular)
   Genes: MetaCyc_GJ90_2127_MONOMER

35. acetaldehyde:NAD+ oxidoreductase (CoA-acetylating), EC 1.2.1.10
   H(+) + NADH(2-) + acetyl-CoA(4-) ⇌ CoA + acetaldehyde + NAD(+)  (intracellular)
   Genes: MetaCyc_GJ90_1915_MONOMER

36. (S)-malate:NADP+ oxidoreductase, EC 1.1.1.299, 1.1.1.82
   H(+) + oxaloacetate + NADPH ⇌ NADP(+) + (S)-malate  (intracellular)
   Genes: DEFDS_0919

37. Succinate:ubiquinone oxidoreductase, EC 1.3.5.1
   succinate(2-) + Ubiquinone ⇌ Ubiquinol + fumarate(2-)  (intracellular)
   Genes: DEFDS_0685 or DEFDS_0686 or DEFDS_0687 or DEFDS_0688

Subsystem: Pyruvate metabolism